SRR9275225.asm1 (Gibbons-Lab/2021_microbiome_course_data): Sterol Biosynthesis
Organism: an organism or community that the file does not name
4 reactions and 1 gene.
The model file names no subsystems; reactions are grouped by the subsystem or pathway that their identifiers have in BiGG, VMH, KEGG or MetaCyc, so a group may be only a fragment of its pathway.

reaction | equation | compartment | EC | gene rule | PMID
HMGCOAR: Hydroxymethylglutaryl CoA reductase | CoA + R Mevalonate + 2 NADP+ <=> 2 H+ + Hydroxymethylglutaryl CoA + 2 NADPH | cytosol | 1.1.1.34 | - | -
MEVK1: Mevalonate kinase  atp | ATP + R Mevalonate => R 5 Phosphomevalonate + ADP + H+ | cytosol | 2.7.1.36 | k141_60_6 | -
PMEVK: Phosphomevalonate kinase | R 5 Phosphomevalonate + ATP => R 5 Diphosphomevalonate + ADP | cytosol | 2.7.4.2 | - | -
DPMVD: Diphosphomevalonate decarboxylase | R 5 Diphosphomevalonate + ATP => ADP + CO2 + Isopentenyl diphosphate + Phosphate | cytosol | 4.1.1.33 | - | -